Amino acids and related molecules in an organism or community that the file does not name
Subsystem of NP_bin_60_pep (JianfengLiu1/Biohydrogen_GEMs_iMeta), a genome-scale metabolic model of an organism or community that the file does not name. It holds 4 reactions and 2 genes.
The model file names no subsystems; reactions are grouped by the subsystem or pathway that their identifiers have in BiGG, VMH, KEGG or MetaCyc, so a group may be only a fragment of its pathway.

1. Imidazolonepropionase, EC 3.5.2.7
   4-Imidazolone-5-propanoate + H2O -> N-Formimidoyl-L-glutamate  (cytosol)
   Genes: NP_bin_60_GM001147

2. Tryptophanase  L cysteine, EC 4.4.1.1, 4.4.1.28, 4.4.1.8
   L-Cysteine + H2O -> Hydrogen sulfide + Ammonium + Pyruvate  (cytosol)
   Genes: NP_bin_60_GM000988

3. Phosphoribosyl AMP cyclohydrolase, EC 3.5.4.19
   1-(5-Phosphoribosyl)-AMP + H2O + H+ -> 1-(5-Phosphoribosyl)-5-[(5-phosphoribosylamino)methylideneamino]imidazole-4-carboxamide  (cytosol)

4. Imidazoleglycerol phosphate dehydratase, EC 4.2.1.19
   D-erythro-1-(Imidazol-4-yl)glycerol 3-phosphate + H+ -> H2O + 3-(Imidazol-4-yl)-2-oxopropyl phosphate  (cytosol)

Genes: NP_bin_60_GM001147, NP_bin_60_GM000988